Nucleotide metabolism - Aliivibrio wodanis
KEGG pathway awd01232
Organism: Aliivibrio wodanis (Prokaryotes > Bacteria > other Gammaproteobacteria > Aliivibrio)
Derived from the reference map by orthology, which does not show that the pathway is active here.
Class: Pathway map

## Deoxyribonucleotide biosynthesis, ADP/GDP/CDP/UDP => dATP/dGTP/dCTP/dUTP (module M00053, complete in this genome)
1) ADP => dADP. dADP + Thioredoxin disulfide + H2O <=> Thioredoxin + ADP (R02017, EC 1.17.4.1). Catalysed by ribonucleoside-diphosphate reductase alpha chain: nrdA (AWOD_I_1517), AWOD_I_1653; ribonucleoside-diphosphate reductase beta chain: nrdB (AWOD_I_1518).
2) dADP <=> dATP. ATP + dADP <=> ADP + dATP (R01137, EC 2.7.4.6). Catalysed by nucleoside-diphosphate kinase: ndk (AWOD_I_0600).
3) New starting compound: GDP => dGDP. dGDP + Thioredoxin disulfide + H2O <=> GDP + Thioredoxin (R02019, EC 1.17.4.1). Catalysed by ribonucleoside-diphosphate reductase alpha chain: nrdA, AWOD_I_1653; ribonucleoside-diphosphate reductase beta chain: nrdB.
4) dGDP <=> dGTP. ATP + dGDP <=> ADP + dGTP (R01857, EC 2.7.4.6). Catalysed by nucleoside-diphosphate kinase: ndk.
5) New starting compound: CDP => dCDP. dCDP + Thioredoxin disulfide + H2O <=> Thioredoxin + CDP (R02024, EC 1.17.4.1). Catalysed by ribonucleoside-diphosphate reductase alpha chain: nrdA, AWOD_I_1653; ribonucleoside-diphosphate reductase beta chain: nrdB.
6) dCDP <=> dCTP. ATP + dCDP <=> ADP + dCTP (R02326, EC 2.7.4.6). Catalysed by nucleoside-diphosphate kinase: ndk.
7) New starting compound: UDP <=> dUDP. dUDP + Thioredoxin disulfide + H2O <=> Thioredoxin + UDP (R02018, EC 1.17.4.1). Catalysed by ribonucleoside-diphosphate reductase alpha chain: nrdA, AWOD_I_1653; ribonucleoside-diphosphate reductase beta chain: nrdB.
8) dUDP <=> dUTP. ATP + dUDP <=> ADP + dUTP (R02331, EC 2.7.4.6). Catalysed by nucleoside-diphosphate kinase: ndk.

## Guanine ribonucleotide biosynthesis, IMP => GDP,GTP (module M00050, complete in this genome)
1) IMP => Xanthosine 5'-phosphate. IMP + NAD+ + H2O <=> Xanthosine 5'-phosphate + NADH + H+ (R01130, EC 1.1.1.205). Catalysed by IMP dehydrogenase: guaB (AWOD_I_0612).
2) Xanthosine 5'-phosphate => GMP. ATP + Xanthosine 5'-phosphate + Ammonia <=> AMP + Diphosphate + GMP (R01230, EC 6.3.5.2). Catalysed by GMP synthase (glutamine-hydrolysing): guaA (AWOD_I_0613). Alternatively: ATP + Xanthosine 5'-phosphate + L-Glutamine + H2O <=> AMP + Diphosphate + GMP + L-Glutamate (R01231, EC 6.3.5.2). Catalysed by GMP synthase (glutamine-hydrolysing): guaA.
3) GMP <=> GDP. ATP + GMP <=> ADP + GDP (R00332, EC 2.7.4.8). Catalysed by guanylate kinase: gmk (AWOD_I_0105).
4) GDP <=> GTP. ATP + GDP <=> ADP + GTP (R00330, EC 2.7.4.6). Catalysed by nucleoside-diphosphate kinase: ndk.

## Pyrimidine ribonucleotide biosynthesis, UMP => UDP/UTP,CDP/CTP (module M00052, complete in this genome)
1) UMP <=> UDP. ATP + UMP <=> ADP + UDP (R00158, EC 2.7.4.22). Catalysed by uridylate kinase: pyrH (AWOD_I_2078).
2) UDP <=> UTP. ATP + UDP <=> ADP + UTP (R00156, EC 2.7.4.6). Catalysed by nucleoside-diphosphate kinase: ndk.
3) UTP => CTP. ATP + UTP + Ammonia <=> ADP + Orthophosphate + CTP (R00571, EC 6.3.4.2). Catalysed by CTP synthase: pyrG (AWOD_I_2156). Alternatively: ATP + UTP + L-Glutamine + H2O <=> ADP + Orthophosphate + CTP + L-Glutamate (R00573, EC 6.3.4.2). Catalysed by CTP synthase: pyrG.
4) CTP <=> CDP. ATP + CDP <=> ADP + CTP (R00570, EC 2.7.4.6). Catalysed by nucleoside-diphosphate kinase: ndk.

## Adenine ribonucleotide biosynthesis, IMP => ADP,ATP (module M00049, complete in this genome)
1) IMP => N6-(1,2-Dicarboxyethyl)-AMP. GTP + IMP + L-Aspartate <=> GDP + Orthophosphate + N6-(1,2-Dicarboxyethyl)-AMP (R01135, EC 6.3.4.4). Catalysed by adenylosuccinate synthase: purA (AWOD_I_0281), AWOD_I_1059.
2) N6-(1,2-Dicarboxyethyl)-AMP => AMP. N6-(1,2-Dicarboxyethyl)-AMP <=> Fumarate + AMP (R01083, EC 4.3.2.2). Catalysed by adenylosuccinate lyase: purB (AWOD_I_1904).
3) AMP <=> ADP. ATP + AMP <=> 2 ADP (R00127, EC 2.7.4.3). Catalysed by adenylate kinase: adk (AWOD_I_0760).
4) ADP <=> ATP. ATP + NDP <=> ADP + Nucleoside triphosphate (R00331, EC 2.7.4.6). Catalysed by nucleoside-diphosphate kinase: ndk.

## Pyrimidine deoxyribonucleotide biosynthesis, UDP => dTTP (module M00938, partly present)
1) UDP <=> dUDP. Reaction R02018 (nrdA, AWOD_I_1653, nrdB), as in step 7 of module M00053.
2) dUDP <=> dUTP. Reaction R02331 (ndk), as in step 8 of module M00053.
3) dUTP => dUMP. Reaction R02100. No gene is listed for this step.
4) dUMP => dTMP. dUMP + 5,10-Methylenetetrahydrofolate <=> Dihydrofolate + dTMP (R02101, EC 2.1.1.45). Catalysed by thymidylate synthase: thyA (AWOD_I_2225).
5) dTMP => dTDP. ATP + dTMP <=> ADP + dTDP (R02094, EC 2.7.4.9). Catalysed by dTMP kinase: tmk (AWOD_I_1858).
6) dTDP <=> dTTP. ATP + dTDP <=> ADP + dTTP (R02093, EC 2.7.4.6). Catalysed by nucleoside-diphosphate kinase: ndk.

## Adenine ribonucleotide degradation, AMP => Urate (module M00958, partly present)
1) AMP => IMP. Reaction R00181. No gene is listed for this step.
2) IMP => Inosine. IMP + H2O <=> Inosine + Orthophosphate (R01126, EC 3.1.3.5). Catalysed by 5'-nucleotidase: AWOD_II_0419, AWOD_I_0957; 5'/3'-nucleotidase: surE (AWOD_I_2150); 5'-nucleotidase / UDP-sugar diphosphatase: nutA (AWOD_II_1242), nutA (AWOD_I_0748).
3) From the substrate of step 1: AMP => Adenosine. AMP + H2O <=> Adenosine + Orthophosphate (R00183, EC 3.1.3.5). Catalysed by 5'-nucleotidase: AWOD_II_0419, AWOD_I_0957; 5'/3'-nucleotidase: surE; 5'-nucleotidase / UDP-sugar diphosphatase: nutA.
4) Adenosine => Inosine. Adenosine + H2O <=> Inosine + Ammonia (R01560, EC 3.5.4.4). Catalysed by adenosine deaminase: add (AWOD_I_0092); purine-nucleoside/S-methyl-5'-thioadenosine phosphorylase / adenosine deaminase: AWOD_I_0546.
5) Inosine <=> Hypoxanthine. Inosine + Orthophosphate <=> Hypoxanthine + alpha-D-Ribose 1-phosphate (R01863, EC 2.4.2.1). Catalysed by purine-nucleoside phosphorylase: deoD (AWOD_II_0425), deoD (AWOD_I_0500); purine-nucleoside/S-methyl-5'-thioadenosine phosphorylase / adenosine deaminase: AWOD_I_0546; purine/pyrimidine-nucleoside phosphorylase: AWOD_II_0575.
6) Hypoxanthine => Xanthine. Reaction R01768 or R01769. No gene is listed for this step.
7) Xanthine => Urate. Reaction R02103 or R02107. No gene is listed for this step.

## Guanine ribonucleotide degradation, GMP => Urate (module M00959, partly present)
1) GMP => Guanosine. GMP + H2O <=> Guanosine + Orthophosphate (R01227, EC 3.1.3.5). Catalysed by 5'-nucleotidase: AWOD_II_0419, AWOD_I_0957; 5'/3'-nucleotidase: surE; 5'-nucleotidase / UDP-sugar diphosphatase: nutA.
2) Guanosine <=> Guanine. Guanosine + Orthophosphate <=> Guanine + alpha-D-Ribose 1-phosphate (R02147, EC 2.4.2.1). Catalysed by purine-nucleoside phosphorylase: deoD; purine-nucleoside/S-methyl-5'-thioadenosine phosphorylase / adenosine deaminase: AWOD_I_0546; purine/pyrimidine-nucleoside phosphorylase: AWOD_II_0575.
3) Guanine => Xanthine. Reaction R01676. No gene is listed for this step.
4) Xanthine => Urate. Reaction R02103 or R02107. No gene is listed for this step.

## Further reactions
- AMP => Adenine. AMP + H2O <=> Adenine + D-Ribose 5-phosphate (R00182, EC 3.2.2.4). Catalysed by pyrimidine/purine-5'-nucleotide nucleosidase: AWOD_I_0577.
- Adenine <=> AMP. AMP + Diphosphate <=> Adenine + 5-Phospho-alpha-D-ribose 1-diphosphate (R00190, EC 2.4.2.7). Catalysed by adenine phosphoribosyltransferase: apt (AWOD_I_1805).
- Hypoxanthine => IMP. IMP + Diphosphate <=> Hypoxanthine + 5-Phospho-alpha-D-ribose 1-diphosphate (R01132, EC 2.4.2.8). Catalysed by hypoxanthine phosphoribosyltransferase: AWOD_II_0040, hpt (AWOD_I_0420).
- GMP => IMP. IMP + Ammonia + NADP+ <=> GMP + NADPH + H+ (R01134, EC 1.7.1.7). Catalysed by GMP reductase: guaC (AWOD_II_0453).
- dGTP => Deoxyguanosine. dGTP + H2O <=> Deoxyguanosine + Triphosphate (R01856, EC 3.1.5.1). Catalysed by dGTPase: AWOD_I_1799.
- dGMP => Deoxyguanosine. dGMP + H2O <=> Deoxyguanosine + Orthophosphate (R01968, EC 3.1.3.5). Catalysed by 5'-nucleotidase: AWOD_II_0419, AWOD_I_0957; 5'/3'-nucleotidase: surE; 5'-nucleotidase / UDP-sugar diphosphatase: nutA.
- Deoxyguanosine <=> Guanine. Deoxyguanosine + Orthophosphate <=> Guanine + 2-Deoxy-D-ribose 1-phosphate (R01969, EC 2.4.2.1). Catalysed by purine-nucleoside phosphorylase: deoD.
- Guanine => GMP. GMP + Diphosphate <=> Guanine + 5-Phospho-alpha-D-ribose 1-diphosphate (R01229, EC 2.4.2.22, 2.4.2.8). Catalysed by hypoxanthine phosphoribosyltransferase: AWOD_II_0040, hpt; xanthine phosphoribosyltransferase: gpt (AWOD_I_0709).
- dGMP <=> dGDP. ATP + dGMP <=> ADP + dGDP (R02090, EC 2.7.4.8). Catalysed by guanylate kinase: gmk.
- CMP => Cytosine. CMP + H2O <=> Cytosine + D-Ribose 5-phosphate (R00510, EC 3.2.2.10). Catalysed by pyrimidine/purine-5'-nucleotide nucleosidase: AWOD_I_0577.
- Cytosine => Uracil. Cytosine + H2O <=> Uracil + Ammonia (R00974, EC 3.5.4.1). Catalysed by cytosine/creatinine deaminase: codA (AWOD_I_0507).
- Uracil => UMP. UMP + Diphosphate <=> Uracil + 5-Phospho-alpha-D-ribose 1-diphosphate (R00966, EC 2.4.2.9). Catalysed by uracil phosphoribosyltransferase: upp (AWOD_I_2046).
- UMP => Uridine. UMP + H2O <=> Uridine + Orthophosphate (R00963, EC 3.1.3.5, 3.1.3.-). Catalysed by 5'-nucleotidase: AWOD_II_0419, AWOD_I_0957; 5'/3'-nucleotidase: surE; pyrimidine 5'-nucleotidase: AWOD_II_0309; 5'-nucleotidase / UDP-sugar diphosphatase: nutA.
- Uridine => UMP. ATP + Uridine <=> ADP + UMP (R00964, EC 2.7.1.48). Catalysed by uridine kinase: udk (AWOD_I_1876).
- UMP => Uracil. UMP + H2O <=> Uracil + D-Ribose 5-phosphate (R12955, EC 3.2.2.10). Catalysed by pyrimidine/purine-5'-nucleotide nucleosidase: AWOD_I_0577.
- Uridine => UMP. GTP + Uridine <=> GDP + UMP (R00968, EC 2.7.1.48). Catalysed by uridine kinase: udk.
- Uridine <=> Uracil. Uridine + Orthophosphate <=> Uracil + alpha-D-Ribose 1-phosphate (R01876, EC 2.4.2.2, 2.4.2.3). Catalysed by uridine phosphorylase: AWOD_I_1414, udp (AWOD_I_1612); purine/pyrimidine-nucleoside phosphorylase: AWOD_II_0575.
- CMP => Cytidine. CMP + H2O <=> Cytidine + Orthophosphate (R00511, EC 3.1.3.5, 3.1.3.-). Catalysed by 5'-nucleotidase: AWOD_II_0419, AWOD_I_0957; 5'/3'-nucleotidase: surE; pyrimidine 5'-nucleotidase: AWOD_II_0309; 5'-nucleotidase / UDP-sugar diphosphatase: nutA.
- Cytidine => CMP. ATP + Cytidine <=> ADP + CMP (R00513, EC 2.7.1.48). Catalysed by uridine kinase: udk.
- CMP <=> CDP. ATP + CMP <=> ADP + CDP (R00512, EC 2.7.4.25). Catalysed by CMP/dCMP kinase: cmk (AWOD_I_1884).
- Cytidine => CMP. GTP + Cytidine <=> GDP + CMP (R00517, EC 2.7.1.48). Catalysed by uridine kinase: udk.
- Cytidine => Uridine. Cytidine + H2O <=> Uridine + Ammonia (R01878, EC 3.5.4.5). Catalysed by cytidine deaminase: cdd (AWOD_I_1574).
- Cytidine <=> Cytosine. Cytidine + Orthophosphate <=> Cytosine + alpha-D-Ribose 1-phosphate (R02296, EC 2.4.2.2). Catalysed by purine/pyrimidine-nucleoside phosphorylase: AWOD_II_0575.
- dCMP => dUMP. dCMP + H2O <=> dUMP + Ammonia (R01663, EC 3.5.4.12). Catalysed by dCMP deaminase: AWOD_II_0993.
- dUMP => dUDP. ATP + dUMP <=> ADP + dUDP (R02098, EC 2.7.4.9). Catalysed by dTMP kinase: tmk.
- dUMP => Deoxyuridine. dUMP + H2O <=> Deoxyuridine + Orthophosphate (R02102, EC 3.1.3.5, 3.1.3.-). Catalysed by 5'-nucleotidase: AWOD_II_0419, AWOD_I_0957; 5'/3'-nucleotidase: surE; pyrimidine 5'-nucleotidase: AWOD_II_0309; 5'-nucleotidase / UDP-sugar diphosphatase: nutA.
- Deoxyuridine => dUMP. ATP + Deoxyuridine <=> ADP + dUMP (R02099, EC 2.7.1.21). Catalysed by thymidine kinase: tdk (AWOD_I_1704).
- dCMP => Deoxycytidine. dCMP + H2O <=> Deoxycytidine + Orthophosphate (R01664, EC 3.1.3.5, 3.1.3.-). Catalysed by 5'-nucleotidase: AWOD_II_0419, AWOD_I_0957; 5'/3'-nucleotidase: surE; pyrimidine 5'-nucleotidase: AWOD_II_0309; 5'-nucleotidase / UDP-sugar diphosphatase: nutA.
- dCMP <=> dCDP. ATP + dCMP <=> ADP + dCDP (R01665, EC 2.7.4.25). Catalysed by CMP/dCMP kinase: cmk.
- Deoxycytidine => Deoxyuridine. Deoxycytidine + H2O <=> Deoxyuridine + Ammonia (R02485, EC 3.5.4.5). Catalysed by cytidine deaminase: cdd.
- dTMP => Thymidine. dTMP + H2O <=> Thymidine + Orthophosphate (R01569, EC 3.1.3.5, 3.1.3.-). Catalysed by 5'-nucleotidase: AWOD_II_0419, AWOD_I_0957; 5'/3'-nucleotidase: surE; pyrimidine 5'-nucleotidase: AWOD_II_0309; 5'-nucleotidase / UDP-sugar diphosphatase: nutA.
- Thymidine => dTMP. ATP + Thymidine <=> ADP + dTMP (R01567, EC 2.7.1.21). Catalysed by thymidine kinase: tdk.
- dTMP => Thymine. dTMP + H2O <=> Thymine + 2-Deoxy-D-ribose 1-phosphate (R12956, EC 3.2.2.10). Catalysed by pyrimidine/purine-5'-nucleotide nucleosidase: AWOD_I_0577.
- Thymidine <=> Thymine. Thymidine + Orthophosphate <=> Thymine + 2-Deoxy-D-ribose 1-phosphate (R01570, EC 2.4.2.2, 2.4.2.4). Catalysed by thymidine phosphorylase: deoA (AWOD_I_0498); purine/pyrimidine-nucleoside phosphorylase: AWOD_II_0575.
- dTTP => dTMP. dTTP + H2O <=> dTMP + Diphosphate (R11323, EC 3.6.1.9). Catalysed by nucleoside triphosphate diphosphatase: AWOD_I_2157.
- Inosine <=> IMP. ATP + Inosine <=> ADP + IMP (R01131, EC 2.7.1.73). Catalysed by inosine kinase: gsk (AWOD_II_0452), gsk (AWOD_I_0893).
- Adenosine <=> Adenine. Adenosine + Orthophosphate <=> Adenine + alpha-D-Ribose 1-phosphate (R01561, EC 2.4.2.1). Catalysed by purine-nucleoside phosphorylase: deoD; purine-nucleoside/S-methyl-5'-thioadenosine phosphorylase / adenosine deaminase: AWOD_I_0546; purine/pyrimidine-nucleoside phosphorylase: AWOD_II_0575.
- Xanthine => Xanthosine 5'-phosphate. Xanthosine 5'-phosphate + Diphosphate <=> Xanthine + 5-Phospho-alpha-D-ribose 1-diphosphate (R02142, EC 2.4.2.22, 2.4.2.8). Catalysed by hypoxanthine phosphoribosyltransferase: AWOD_II_0040, hpt; xanthine phosphoribosyltransferase: gpt.
- Xanthosine 5'-phosphate => Xanthosine. Xanthosine 5'-phosphate + H2O <=> Xanthosine + Orthophosphate (R02719, EC 3.1.3.5). Catalysed by 5'-nucleotidase: AWOD_II_0419, AWOD_I_0957; 5'/3'-nucleotidase: surE; 5'-nucleotidase / UDP-sugar diphosphatase: nutA.
- Xanthosine <=> Xanthine. Xanthosine + Orthophosphate <=> Xanthine + alpha-D-Ribose 1-phosphate (R02297, EC 2.4.2.1). Catalysed by purine-nucleoside phosphorylase: deoD; purine/pyrimidine-nucleoside phosphorylase: AWOD_II_0575.
- ATP => AMP. ATP + H2O <=> AMP + Diphosphate (R00087, EC 3.6.1.9). Catalysed by nucleoside triphosphate diphosphatase: AWOD_I_2157.
- ATP => dATP. ATP + Formate <=> dATP + CO2 + H2O (R11634, EC 1.1.98.6). Catalysed by ribonucleoside-triphosphate reductase (formate): nrdD (AWOD_II_0295).
- GTP => GMP. GTP + H2O <=> GMP + Diphosphate (R00426, EC 3.6.1.9). Catalysed by nucleoside triphosphate diphosphatase: AWOD_I_2157.
- GTP => dGTP. GTP + Formate <=> dGTP + CO2 + H2O (R11633, EC 1.1.98.6). Catalysed by ribonucleoside-triphosphate reductase (formate): nrdD.
- UTP => UMP. UTP + H2O <=> UMP + Diphosphate (R00662, EC 3.6.1.9). Catalysed by nucleoside triphosphate diphosphatase: AWOD_I_2157.
- UTP => dUTP. UTP + Formate <=> dUTP + CO2 + H2O (R11635, EC 1.1.98.6). Catalysed by ribonucleoside-triphosphate reductase (formate): nrdD.
- CTP => CMP. CTP + H2O <=> CMP + Diphosphate (R00515, EC 3.6.1.9). Catalysed by nucleoside triphosphate diphosphatase: AWOD_I_2157.
- CTP => dCTP. CTP + Formate <=> dCTP + CO2 + H2O (R11636, EC 1.1.98.6). Catalysed by ribonucleoside-triphosphate reductase (formate): nrdD.
- Guanosine <=> GMP. ATP + Guanosine <=> ADP + GMP (R01228, EC 2.7.1.73). Catalysed by inosine kinase: gsk.
- XTP => Xanthosine 5'-phosphate. XTP + H2O <=> Xanthosine 5'-phosphate + Diphosphate (R02720, EC 3.6.1.66). Catalysed by XTP/dITP diphosphohydrolase: rdgB (AWOD_I_2260).
- dIDP <=> dITP. ATP + dIDP <=> ADP + dITP (R03530, EC 2.7.4.6). Catalysed by nucleoside-diphosphate kinase: ndk.
- dITP => 2'-Deoxyinosine 5'-phosphate. dITP + H2O <=> 2'-Deoxyinosine 5'-phosphate + Diphosphate (R03531, EC 3.6.1.66). Catalysed by XTP/dITP diphosphohydrolase: rdgB.
- 2'-Deoxyinosine 5'-phosphate => Deoxyinosine. 2'-Deoxyinosine 5'-phosphate + H2O <=> Deoxyinosine + Orthophosphate (R12958, EC 3.1.3.5). Catalysed by 5'-nucleotidase: AWOD_II_0419, AWOD_I_0957; 5'/3'-nucleotidase: surE; 5'-nucleotidase / UDP-sugar diphosphatase: nutA.
- Deoxyinosine <=> Hypoxanthine. Deoxyinosine + Orthophosphate <=> Hypoxanthine + 2-Deoxy-D-ribose 1-phosphate (R02748, EC 2.4.2.1). Catalysed by purine-nucleoside phosphorylase: deoD.
- XTP => XDP. XTP + H2O <=> XDP + Orthophosphate (R12589, EC 3.6.1.73). Catalysed by inosine/xanthosine triphosphatase: AWOD_I_0538.
- ITP => IDP. ITP + H2O <=> IDP + Orthophosphate (R00719, EC 3.6.1.73). Catalysed by inosine/xanthosine triphosphatase: AWOD_I_0538.
- IDP <=> ITP. ATP + IDP <=> ADP + ITP (R00722, EC 2.7.4.6). Catalysed by nucleoside-diphosphate kinase: ndk.
- dAMP <=> dADP. ATP + dAMP <=> ADP + dADP (R01547, EC 2.7.4.3). Catalysed by adenylate kinase: adk.
- dAMP => Deoxyadenosine. dAMP + H2O <=> Deoxyadenosine + Orthophosphate (R02088, EC 3.1.3.5). Catalysed by 5'-nucleotidase: AWOD_II_0419, AWOD_I_0957; 5'/3'-nucleotidase: surE; 5'-nucleotidase / UDP-sugar diphosphatase: nutA.
- Deoxyadenosine => Deoxyinosine. Deoxyadenosine + H2O <=> Deoxyinosine + Ammonia (R02556, EC 3.5.4.4). Catalysed by adenosine deaminase: add.
- Deoxyadenosine <=> Adenine. Deoxyadenosine + Orthophosphate <=> Adenine + 2-Deoxy-D-ribose 1-phosphate (R02557, EC 2.4.2.1). Catalysed by purine-nucleoside phosphorylase: deoD.

## Modules complete in this genome
- Adenine ribonucleotide biosynthesis, IMP => ADP,ATP (M00049)
- Guanine ribonucleotide biosynthesis, IMP => GDP,GTP (M00050)
- Pyrimidine ribonucleotide biosynthesis, UMP => UDP/UTP,CDP/CTP (M00052)
- Deoxyribonucleotide biosynthesis, ADP/GDP/CDP/UDP => dATP/dGTP/dCTP/dUTP (M00053)
